Gut microbiome atlas model msp_0823: Glycerolipid metabolism
Organism: [Ruminococcus] sp. CAG:724 (metagenomic species pangenome msp_0823)
10 reactions.
The model file names no subsystems; reactions are grouped by the subsystem or pathway that their identifiers have in BiGG, VMH, KEGG or MetaCyc, so a group may be only a fragment of its pathway.

1. Glycerol:NAD+ oxidoreductase (rxn00763), EC 1.1.1.1, 1.1.1.2, 1.1.1.21, 1.1.1.72
   NADH + H+ + D-Glyceraldehyde => NAD + Glycerol  (cytosol)

2. Glycerol:NADP+ oxidoreductase (rxn00765), EC 1.1.1.1, 1.1.1.2, 1.1.1.21, 1.1.1.72
   NADPH + H+ + D-Glyceraldehyde => NADP + Glycerol  (cytosol)

3. acyl-CoA:sn-glycerol-3-phosphate 1-O-acyltransferase (rxn05901), EC 2.3.1.15
   Glycerol-3-phosphate + Acyl-CoA => CoA + 1-Acyl-sn-glycerol 3-phosphate  (cytosol)

4. 1-acylglycerol-3-phosphate O-acyltransferase (rxn06140), EC 2.3.1.51
   1-Acyl-sn-glycerol 3-phosphate + Acyl-CoA => CoA + 1,2-diacyl-sn-glycerol 3-phosphate  (cytosol)

5. ATP:1,2-diacylglycerol 3-phosphotransferase (rxn06139), EC 2.7.1.107
   ATP + 1,2-Diacyl-sn-glycerol => ADP + 1,2-diacyl-sn-glycerol 3-phosphate  (cytosol)

6. 1,2-Diacyl-sn-glycerol acylhydrolase (rxn06217), EC 3.1.1.3, 3.1.1.79
   H2O + 1,2-Diacyl-sn-glycerol => Carboxylic acid + H+ + Glyceride  (cytosol)

7. Glycerol-ester acylhydrolase (rxn00983), EC 3.1.1.23, 3.1.1.79
   H2O + Glyceride => Carboxylic acid + H+ + Glycerol  (cytosol)

8. UDPglucose:1,2-diacylglycerol 3-D-glucosyltransferase (rxn06219), EC 2.4.1.157
   UDP-glucose + 1,2-Diacyl-sn-glycerol <=> UDP + Glcbeta1->3acyl2Gro  (cytosol)

9. Diglucosyl diacylglycerol synthase (rxn06671), EC 2.4.1.-
   UDP-glucose + Glcbeta1->3acyl2Gro <=> UDP + Diglucosyl-diacylglycerol  (cytosol)

10. Digalactosyl-diacylglycerol galactohydrolase (rxn11609), EC 3.2.1.22
   H2O + DGDG => Galactose + MGDG  (cytosol)